Cardiolipin Biosynthesis CL(i-12:0/a-13:0/a-15:0/18:0) (SMP0350641)

Organism: Homo sapiens
Category: Metabolite Pathway / Metabolic

Summary:
Cardiolipin (CL) is an important component of the inner mitochondrial membrane where it constitutes about 20% of the total lipid composition. It is essential for the optimal function of numerous enzymes that are involved in mitochondrial energy metabolism (Wikipedia). Cardiolipin biosynthesis occurs mainly in the mitochondria, but there also exists an alternative synthesis route for CDP-diacylglycerol that takes place in the endoplasmic reticulum. This second route may supplement this pathway. All membrane-localized enzymes are coloured dark green in the image. First, dihydroxyacetone phosphate (or glycerone phosphate) from glycolysis is used by the cytosolic enzyme glycerol-3-phosphate dehydrogenase [NAD(+)] to synthesize sn-glycerol 3-phosphate. Second, the mitochondrial outer membrane enzyme glycerol-3-phosphate acyltransferase esterifies an acyl-group to the sn-1 position of sn-glycerol 3-phosphate to form 1-acyl-sn-glycerol 3-phosphate (lysophosphatidic acid or LPA). Third, the enzyme 1-acyl-sn-glycerol-3-phosphate acyltransferase converts LPA into phosphatidic acid (PA or 1,2-diacyl-sn-glycerol 3-phosphate) by esterifying an acyl-group to the sn-2 position of the glycerol backbone. PA is then transferred to the inner mitochondrial membrane to continue cardiolipin synthesis. Fourth, magnesium-dependent phosphatidate cytidylyltransferase catalyzes the conversion of PA into CDP-diacylglycerol. Fifth, CDP-diacylglycerol--glycerol-3-phosphate 3-phosphatidyltransferase synthesizes phosphatidylglycerophosphate (PGP). Sixth, phosphatidylglycerophosphatase and protein-tyrosine phosphatase dephosphorylates PGP to form phosphatidylglycerol (PG). Last, cardiolipin synthase catalyzes the synthesis of cardiolipin by transferring a phosphatidyl group from a second CDP-diacylglycerol to PG. It requires a divalent metal cation cofactor.

Proteins:
Glycerol-3-phosphate dehydrogenase [NAD(+)], cytoplasmic (GPD1, P21695); 1-Acyl-sn-glycerol-3-phosphate acyltransferase epsilon (AGPAT5, Q9NUQ2); Phosphatidate cytidylyltransferase 2 (CDS2, O95674); CDP-diacylglycerol--glycerol-3-phosphate 3-phosphatidyltransferase, mitochondrial (PGS1, Q32NB8); Phosphatidylglycerophosphatase and protein-tyrosine phosphatase 1 (PTPMT1, Q8WUK0); Cardiolipin synthase (CRLS1, Q9UJA2); Glycerol-3-phosphate acyltransferase

Genes in the diagram:
GPAM

Metabolites:
Anteisotridecanoyl-CoA; CDP-DG(i-12:0/a-13:0); Coenzyme A; Cytidine monophosphate; Cytidine triphosphate; Dihydroxyacetone phosphate; Glycerol 3-phosphate; Hydrogen Ion; Isododecanoyl-CoA; LysoPA(i-12:0/0:0); NAD; NADH; PA(i-12:0/a-13:0); PG(16:0/16:0); PGP(i-12:0/a-13:0); Phosphate; Pyrophosphate; Water

Reactions among these elements:
1. Dihydroxyacetone phosphate + NADH => Glycerol 3-phosphate + NAD; enzyme: Glycerol-3-phosphate dehydrogenase [NAD(+)], cytoplasmic (GPD1)
2. Isododecanoyl-CoA + Glycerol 3-phosphate => Coenzyme A + LysoPA(i-12:0/0:0); enzyme: Glycerol-3-phosphate acyltransferase (GPAM)
3. LysoPA(i-12:0/0:0) + Anteisotridecanoyl-CoA => PA(i-12:0/a-13:0) + Coenzyme A; enzyme: 1-Acyl-sn-glycerol-3-phosphate acyltransferase epsilon (AGPAT5)
4. Cytidine triphosphate + PA(i-12:0/a-13:0) => Pyrophosphate + CDP-DG(i-12:0/a-13:0); enzyme: Phosphatidate cytidylyltransferase 2 (CDS2)
5. CDP-DG(i-12:0/a-13:0) + Glycerol 3-phosphate => PGP(i-12:0/a-13:0) + Cytidine monophosphate; enzyme: CDP-diacylglycerol--glycerol-3-phosphate 3-phosphatidyltransferase, mitochondrial (PGS1)

References:
PMID 16678169, PMID 21173190, PMID 22409430, PMID 16460752, PMID 24549054, PMID 7772607, PMID 14702039, PMID 17974005